Lysine biosynthesis - Sulfitobacter sp. JL08
KEGG pathway suli00300
Organism: Sulfitobacter sp. JL08 (Prokaryotes > Bacteria > Alphaproteobacteria > Sulfitobacter)
Projected from a reference pathway through KEGG orthologs, so not all of it need apply to this organism.
Class: Metabolism > Amino acid metabolism

Lysine biosynthesis, succinyl-DAP pathway, aspartate => lysine (module M00016, complete in this genome):
(1) L-Aspartate => 4-Phospho-L-aspartate. ATP + L-Aspartate <=> ADP + 4-Phospho-L-aspartate (R00480, EC 2.7.2.4). Catalysed by aspartate kinase: C1J05_15115.
(2) 4-Phospho-L-aspartate => L-Aspartate 4-semialdehyde. L-Aspartate 4-semialdehyde + Orthophosphate + NADP+ <=> 4-Phospho-L-aspartate + NADPH + H+ (R02291, EC 1.2.1.11). Catalysed by aspartate-semialdehyde dehydrogenase: C1J05_00185.
(3) L-Aspartate 4-semialdehyde => (2S,4S)-4-Hydroxy-2,3,4,5-tetrahydrodipicolinate. L-Aspartate 4-semialdehyde + Pyruvate <=> (2S,4S)-4-Hydroxy-2,3,4,5-tetrahydrodipicolinate + H2O (R10147, EC 4.3.3.7). Catalysed by 4-hydroxy-tetrahydrodipicolinate synthase: C1J05_19660, C1J05_18770, C1J05_19115.
(4) (2S,4S)-4-Hydroxy-2,3,4,5-tetrahydrodipicolinate => 2,3,4,5-Tetrahydrodipicolinate. 2,3,4,5-Tetrahydrodipicolinate + NAD+ + H2O <=> (2S,4S)-4-Hydroxy-2,3,4,5-tetrahydrodipicolinate + NADH + H+ (R04198, EC 1.17.1.8). Catalysed by 4-hydroxy-tetrahydrodipicolinate reductase: C1J05_00735. Alternatively: 2,3,4,5-Tetrahydrodipicolinate + NADP+ + H2O <=> (2S,4S)-4-Hydroxy-2,3,4,5-tetrahydrodipicolinate + NADPH + H+ (R04199, EC 1.17.1.8). Catalysed by 4-hydroxy-tetrahydrodipicolinate reductase: C1J05_00735.
(5) 2,3,4,5-Tetrahydrodipicolinate => N-Succinyl-2-L-amino-6-oxoheptanedioate. Succinyl-CoA + 2,3,4,5-Tetrahydrodipicolinate + H2O <=> CoA + N-Succinyl-2-L-amino-6-oxoheptanedioate (R04365, EC 2.3.1.117). Catalysed by 2,3,4,5-tetrahydropyridine-2,6-dicarboxylate N-succinyltransferase: dapD (C1J05_20965).
(6) N-Succinyl-2-L-amino-6-oxoheptanedioate <=> N-Succinyl-LL-2,6-diaminoheptanedioate. N-Succinyl-LL-2,6-diaminoheptanedioate + 2-Oxoglutarate <=> N-Succinyl-2-L-amino-6-oxoheptanedioate + L-Glutamate (R04475, EC 2.6.1.17). Catalysed by acetylornithine/N-succinyldiaminopimelate aminotransferase: C1J05_16145.
(7) N-Succinyl-LL-2,6-diaminoheptanedioate => LL-2,6-Diaminoheptanedioate. N-Succinyl-LL-2,6-diaminoheptanedioate + H2O <=> Succinate + LL-2,6-Diaminoheptanedioate (R02734, EC 3.5.1.18). Catalysed by succinyl-diaminopimelate desuccinylase: C1J05_00280, C1J05_20940.
(8) LL-2,6-Diaminoheptanedioate <=> meso-2,6-Diaminoheptanedioate (R02735, EC 5.1.1.7). Catalysed by diaminopimelate epimerase: C1J05_20000.
(9) meso-2,6-Diaminoheptanedioate => L-Lysine. meso-2,6-Diaminoheptanedioate <=> L-Lysine + CO2 (R00451, EC 4.1.1.20). Catalysed by diaminopimelate decarboxylase: lysA (C1J05_18195).

Further reactions:
* 2-Oxoadipate <=> L-2-Aminoadipate. L-2-Aminoadipate + 2-Oxoglutarate <=> 2-Oxoadipate + L-Glutamate (R01939, EC 2.6.1.39). Catalysed by 2-aminoadipate transaminase: C1J05_11595.
* N6-(L-1,3-Dicarboxypropyl)-L-lysine <=> L-Lysine. N6-(L-1,3-Dicarboxypropyl)-L-lysine + NAD+ + H2O <=> L-Lysine + 2-Oxoglutarate + NADH + H+ (R00715, EC 1.5.1.7). Catalysed by saccharopine dehydrogenase (NAD+, L-lysine forming): C1J05_00895.
* meso-2,6-Diaminoheptanedioate => UDP-N-acetylmuramoyl-L-alanyl-gamma-D-glutamyl-meso-2,6-diaminopimelate. ATP + UDP-N-acetylmuramoyl-L-alanyl-D-glutamate + meso-2,6-Diaminoheptanedioate <=> ADP + Orthophosphate + UDP-N-acetylmuramoyl-L-alanyl-gamma-D-glutamyl-meso-2,6-diaminopimelate (R02788, EC 6.3.2.13). Catalysed by UDP-N-acetylmuramoyl-L-alanyl-D-glutamate--2,6-diaminopimelate ligase: C1J05_13700.
* UDP-N-acetylmuramoyl-L-alanyl-gamma-D-glutamyl-meso-2,6-diaminopimelate => UDP-N-acetylmuramoyl-L-alanyl-D-glutamyl-6-carboxy-L-lysyl-D-alanyl-D-alanine. ATP + UDP-N-acetylmuramoyl-L-alanyl-gamma-D-glutamyl-meso-2,6-diaminopimelate + D-Alanyl-D-alanine <=> ADP + Orthophosphate + UDP-N-acetylmuramoyl-L-alanyl-D-glutamyl-6-carboxy-L-lysyl-D-alanyl-D-alanine (R04617, EC 6.3.2.10). Catalysed by UDP-N-acetylmuramoyl-tripeptide--D-alanyl-D-alanine ligase: C1J05_13695.
* L-Homoserine <=> L-Aspartate 4-semialdehyde. L-Homoserine + NAD+ <=> L-Aspartate 4-semialdehyde + NADH + H+ (R01773, EC 1.1.1.3). Catalysed by homoserine dehydrogenase: C1J05_14635.
* L-Homoserine <=> L-Aspartate 4-semialdehyde. L-Homoserine + NADP+ <=> L-Aspartate 4-semialdehyde + NADPH + H+ (R01775, EC 1.1.1.3). Catalysed by homoserine dehydrogenase: C1J05_14635.

Modules complete in this genome:
* Lysine biosynthesis, succinyl-DAP pathway, aspartate => lysine (M00016)
